Sphingolipid metabolism in Hoylesella enoeca
Subsystem of 76123.5 (emmamglass/ProbioticsAndWomensHealth), a genome-scale metabolic model of Hoylesella enoeca. It holds 3 reactions and 9 genes.
The model file names no subsystems; reactions are grouped by the subsystem or pathway that their identifiers have in BiGG, VMH, KEGG or MetaCyc, so a group may be only a fragment of its pathway.
Identifiers like pbk:Back11_57910 are KEGG genes, often of other species, which seem to stand in for this genome's matching genes.

reaction | equation | compartment | EC | gene rule | PMID
R06099 | LacCer + H2O ⇌ alpha-D-Galactose + Glucocerebroside | cytosol | 3.2.1.23 | pbk:Back11_57910 or peo:AS203_11260 or alus:STSP2_02529 or lrs:PX52LOC_03356 or peo:AS203_11800 or chg:AXF12_02495 | -
Sulfatide sulfohydrolase | Sulfatide + H2O ⇌ Cerebroside + Sulfate + H+ | cytosol | 3.1.6.1, 3.1.6.8 | btho:Btheta7330_04967 | -
Acylneuraminyl hydrolase | 5-acetamido-3,5-dideoxy-D-glycero-beta-D-galacto-non-2-ulopyranosonate + Cerebroside ⇌ GM4 + H2O | cytosol | 3.2.1.18 | peo:AS203_07660 or grw:FTO74_06220 | -